# Metabolic pathways - Staphylococcus aureus subsp. aureus ED133 (part 2 of 6)
KEGG pathway sue01100
Organism: Staphylococcus aureus subsp. aureus ED133 (Prokaryotes > Bacteria > Bacilli > Staphylococcus)
Derived from the reference map by orthology, which does not show that the pathway is active here.

[Menaquinone biosynthesis, chorismate (+ polyprenyl-PP) => menaquinol (module M00116, complete in this genome)]
7. 1,4-Dihydroxy-2-naphthoyl-CoA <=> 1,4-Dihydroxy-2-naphthoate. 1,4-Dihydroxy-2-naphthoyl-CoA + H2O <=> 1,4-Dihydroxy-2-naphthoate + CoA (R07262, EC 3.1.2.28). Catalysed by 1,4-dihydroxy-2-naphthoyl-CoA hydrolase: SAOV_0890.
8. 1,4-Dihydroxy-2-naphthoate + all-trans-Polyprenyl diphosphate <=> Demethylmenaquinol. all-trans-Polyprenyl diphosphate + 1,4-Dihydroxy-2-naphthoate <=> Demethylmenaquinol + Diphosphate + CO2 (R10757, EC 2.5.1.74). Catalysed by 1,4-dihydroxy-2-naphthoate polyprenyltransferase: SAOV_0987c.
9. Demethylmenaquinol <=> Menaquinol. Demethylmenaquinol + S-Adenosyl-L-methionine <=> Menaquinol + S-Adenosyl-L-homocysteine (R09736, EC 2.1.1.163). Catalysed by demethylmenaquinone methyltransferase / 2-methoxy-6-polyprenyl-1,4-benzoquinol methylase: SAOV_1477.

[Heme biosynthesis, bacteria, glutamyl-tRNA => coproporphyrin III => heme (module M00926, complete in this genome)]
1. L-Glutamyl-tRNA(Glu) <=> (S)-4-Amino-5-oxopentanoate. L-Glutamyl-tRNA(Glu) + NADPH + H+ <=> (S)-4-Amino-5-oxopentanoate + tRNA(Glu) + NADP+ (R04109, EC 1.2.1.70). Catalysed by glutamyl-tRNA reductase: hemA (SAOV_1661).
2. (S)-4-Amino-5-oxopentanoate <=> 5-Aminolevulinate. 5-Aminolevulinate <=> (S)-4-Amino-5-oxopentanoate (R02272, EC 5.4.3.8). Catalysed by glutamate-1-semialdehyde 2,1-aminomutase: SAOV_1656, SAOV_1891.
3. 5-Aminolevulinate <=> Porphobilinogen. 2 5-Aminolevulinate <=> Porphobilinogen + 2 H2O (R00036, EC 4.2.1.24). Catalysed by porphobilinogen synthase: hemB (SAOV_1657).
4. Porphobilinogen <=> Hydroxymethylbilane. 4 Porphobilinogen + H2O <=> Hydroxymethylbilane + 4 Ammonia (R00084, EC 2.5.1.61). Catalysed by hydroxymethylbilane synthase: hemC (SAOV_1659).
5. Hydroxymethylbilane <=> Uroporphyrinogen III. Hydroxymethylbilane <=> Uroporphyrinogen III + H2O (R03165, EC 4.2.1.75). Catalysed by uroporphyrinogen-III synthase: hemD (SAOV_1658).
6. Uroporphyrinogen III <=> Coproporphyrinogen III. Uroporphyrinogen III <=> Coproporphyrinogen III + 4 CO2 (R03197, EC 4.1.1.37). Catalysed by uroporphyrinogen decarboxylase: hemE (SAOV_1829).
7. Coproporphyrinogen III <=> Coproporphyrin III. Coproporphyrinogen III + 3 Oxygen <=> Coproporphyrin III + 3 Hydrogen peroxide (R04178, EC 1.3.3.15). Catalysed by protoporphyrinogen/coproporphyrinogen III oxidase: hemY (SAOV_1827).
8. Coproporphyrin III <=> Fe-coproporphyrin III. Fe-coproporphyrin III + 2 H+ <=> Coproporphyrin III + Fe2+ (R11329, EC 4.99.1.9). Catalysed by protoporphyrin/coproporphyrin ferrochelatase: hemH (SAOV_1828).
9. Fe-coproporphyrin III <=> Heme. Fe-coproporphyrin III + 2 Hydrogen peroxide <=> Heme + 2 CO2 + 4 H2O (R11522, EC 1.3.98.5). Catalysed by hydrogen peroxide-dependent heme synthase: SAOV_0621c.

[Deoxyribonucleotide biosynthesis, ADP/GDP/CDP/UDP => dATP/dGTP/dCTP/dUTP (module M00053, complete in this genome)]
1. ADP <=> dADP. dADP + Thioredoxin disulfide + H2O <=> Thioredoxin + ADP (R02017, EC 1.17.4.1). Catalysed by ribonucleoside-diphosphate reductase alpha chain: SAOV_0767; ribonucleoside-diphosphate reductase beta chain: nrdF (SAOV_0768).
2. dADP <=> dATP. ATP + dADP <=> ADP + dATP (R01137, EC 2.7.4.6). Catalysed by nucleoside-diphosphate kinase: SAOV_1475.
3. New starting compound: GDP <=> dGDP. dGDP + Thioredoxin disulfide + H2O <=> GDP + Thioredoxin (R02019, EC 1.17.4.1). Catalysed by ribonucleoside-diphosphate reductase alpha chain: SAOV_0767; ribonucleoside-diphosphate reductase beta chain: nrdF.
4. dGDP <=> dGTP. ATP + dGDP <=> ADP + dGTP (R01857, EC 2.7.4.6). Catalysed by nucleoside-diphosphate kinase: SAOV_1475.
5. New starting compound: CDP <=> dCDP. dCDP + Thioredoxin disulfide + H2O <=> Thioredoxin + CDP (R02024, EC 1.17.4.1). Catalysed by ribonucleoside-diphosphate reductase alpha chain: SAOV_0767; ribonucleoside-diphosphate reductase beta chain: nrdF.
6. dCDP <=> dCTP. ATP + dCDP <=> ADP + dCTP (R02326, EC 2.7.4.6). Catalysed by nucleoside-diphosphate kinase: SAOV_1475.
7. New starting compound: UDP <=> dUDP. dUDP + Thioredoxin disulfide + H2O <=> Thioredoxin + UDP (R02018, EC 1.17.4.1). Catalysed by ribonucleoside-diphosphate reductase alpha chain: SAOV_0767; ribonucleoside-diphosphate reductase beta chain: nrdF.
8. dUDP <=> dUTP. ATP + dUDP <=> ADP + dUTP (R02331, EC 2.7.4.6). Catalysed by nucleoside-diphosphate kinase: SAOV_1475.

[PreQ1 biosynthesis, GTP => 7-Aminomethyl-7-deazaguanine (module M00988, complete in this genome)]
1. GTP <=> Formamidopyrimidine nucleoside triphosphate. Reaction R00428 (SAOV_0601c), as in step 1 of module M00126.
2. Formamidopyrimidine nucleoside triphosphate <=> 2,5-Diaminopyrimidine nucleoside triphosphate. Reaction R05046 (SAOV_0601c), as in step 2 of module M00126.
3. 2,5-Diaminopyrimidine nucleoside triphosphate <=> 2,5-Diamino-6-(5'-triphosphoryl-3',4'-trihydroxy-2'-oxopentyl)-amino-4-oxopyrimidine. Reaction R05048 (SAOV_0601c), as in step 3 of module M00126.
4. 2,5-Diamino-6-(5'-triphosphoryl-3',4'-trihydroxy-2'-oxopentyl)-amino-4-oxopyrimidine <=> 7,8-Dihydroneopterin 3'-triphosphate. Reaction R04639 (SAOV_0601c), as in step 4 of module M00126.
5. 7,8-Dihydroneopterin 3'-triphosphate <=> 6-Carboxy-5,6,7,8-tetrahydropterin. 7,8-Dihydroneopterin 3'-triphosphate + H2O <=> 6-Carboxy-5,6,7,8-tetrahydropterin + Acetaldehyde + Triphosphate (R09959, EC 4.1.2.50). Catalysed by 6-pyruvoyltetrahydropterin/6-carboxytetrahydropterin synthase: SAOV_0745c.
6. 6-Carboxy-5,6,7,8-tetrahydropterin <=> 7-Carboxy-7-carbaguanine. 6-Carboxy-5,6,7,8-tetrahydropterin <=> 7-Carboxy-7-carbaguanine + Ammonia (R10002, EC 4.3.99.3). Catalysed by 7-carboxy-7-deazaguanine synthase: SAOV_0744c.
7. 7-Carboxy-7-carbaguanine <=> 7-Cyano-7-carbaguanine. 2 ATP + Ammonia + 7-Carboxy-7-carbaguanine <=> 2 AMP + 2 Diphosphate + 7-Cyano-7-carbaguanine (R09978, EC 6.3.4.20). Catalysed by 7-cyano-7-deazaguanine synthase: SAOV_0746c.
8. 7-Cyano-7-carbaguanine <=> 7-Aminomethyl-7-carbaguanine. 7-Aminomethyl-7-carbaguanine + 2 NADP+ <=> 7-Cyano-7-carbaguanine + 2 NADPH + 2 H+ (R07605, EC 1.7.1.13). Catalysed by 7-cyano-7-deazaguanine reductase: SAOV_0763c.

[Shikimate pathway, phosphoenolpyruvate + erythrose-4P => chorismate (module M00022, complete in this genome)]
1. Phosphoenolpyruvate + D-Erythrose 4-phosphate <=> 2-Dehydro-3-deoxy-D-arabino-heptonate 7-phosphate. Phosphoenolpyruvate + D-Erythrose 4-phosphate + H2O <=> 2-Dehydro-3-deoxy-D-arabino-heptonate 7-phosphate + Orthophosphate (R01826, EC 2.5.1.54). Catalysed by 3-deoxy-7-phosphoheptulonate synthase / chorismate mutase: aroA_1 (SAOV_1723).
2. 2-Dehydro-3-deoxy-D-arabino-heptonate 7-phosphate <=> 3-Dehydroquinate. 2-Dehydro-3-deoxy-D-arabino-heptonate 7-phosphate <=> 3-Dehydroquinate + Orthophosphate (R03083, EC 4.2.3.4). Catalysed by 3-dehydroquinate synthase: aroB (SAOV_1473).
3. 3-Dehydroquinate <=> 3-Dehydroshikimate. 3-Dehydroquinate <=> 3-Dehydroshikimate + H2O (R03084, EC 4.2.1.10). Catalysed by 3-dehydroquinate dehydratase I: SAOV_0845.
4. 3-Dehydroshikimate <=> Shikimate. Shikimate + NADP+ <=> 3-Dehydroshikimate + NADPH + H+ (R02413, EC 1.1.1.25). Catalysed by shikimate dehydrogenase: SAOV_1595.
5. Shikimate <=> Shikimate 3-phosphate. ATP + Shikimate <=> ADP + Shikimate 3-phosphate (R02412, EC 2.7.1.71). Catalysed by shikimate kinase: SAOV_1538.
6. Shikimate 3-phosphate <=> 5-O-(1-Carboxyvinyl)-3-phosphoshikimate. Phosphoenolpyruvate + Shikimate 3-phosphate <=> Orthophosphate + 5-O-(1-Carboxyvinyl)-3-phosphoshikimate (R03460, EC 2.5.1.19). Catalysed by 3-phosphoshikimate 1-carboxyvinyltransferase: aroA (SAOV_1472).
7. 5-O-(1-Carboxyvinyl)-3-phosphoshikimate <=> Chorismate. 5-O-(1-Carboxyvinyl)-3-phosphoshikimate <=> Chorismate + Orthophosphate (R01714, EC 4.2.3.5). Catalysed by chorismate synthase: aroC (SAOV_1474).

[Staphyloferrin B biosynthesis, L-serine => staphyloferrin B (module M00875, complete in this genome)]
1. L-Serine <=> O-Phospho-L-serine. ATP + L-Serine <=> ADP + O-Phospho-L-serine (R12344, EC 2.7.1.225). Catalysed by L-serine kinase (ATP) / ParB family transcriptional regulator, heme-responsive regulator: SAOV_0071.
2. O-Phospho-L-serine <=> N-[(2S)-2-Amino-2-carboxyethyl]-L-glutamate. O-Phospho-L-serine + L-Glutamate <=> N-[(2S)-2-Amino-2-carboxyethyl]-L-glutamate + Orthophosphate (R11705, EC 2.5.1.140). Catalysed by N-(2-amino-2-carboxyethyl)-L-glutamate synthase: SAOV_0063.
3. N-[(2S)-2-Amino-2-carboxyethyl]-L-glutamate <=> L-2,3-Diaminopropanoate. N-[(2S)-2-Amino-2-carboxyethyl]-L-glutamate + NAD+ + H2O <=> 2-Oxoglutarate + L-2,3-Diaminopropanoate + NADH + H+ (R11655, EC 1.5.1.51). Catalysed by N-[(2S)-2-amino-2-carboxyethyl]-L-glutamate dehydrogenase: SAOV_0064.
4. L-2,3-Diaminopropanoate + Citrate <=> 2-[(L-Alanin-3-ylcarbamoyl)methyl]-2-hydroxybutanedioate. ATP + L-2,3-Diaminopropanoate + Citrate <=> AMP + Diphosphate + 2-[(L-Alanin-3-ylcarbamoyl)methyl]-2-hydroxybutanedioate (R12308, EC 6.3.2.54). Catalysed by L-2,3-diaminopropanoate---citrate ligase: SAOV_0067.
5. 2-[(L-Alanin-3-ylcarbamoyl)methyl]-2-hydroxybutanedioate <=> 2-[(2-Aminoethylcarbamoyl)methyl]-2-hydroxybutanedioate. 2-[(L-Alanin-3-ylcarbamoyl)methyl]-2-hydroxybutanedioate <=> 2-[(2-Aminoethylcarbamoyl)methyl]-2-hydroxybutanedioate + CO2 (R12309, EC 4.1.1.117). Catalysed by 2-[(L-alanin-3-ylcarbamoyl)methyl]-2-hydroxybutanedioate decarboxylase: SAOV_0070.
6. 2-[(2-Aminoethylcarbamoyl)methyl]-2-hydroxybutanedioate <=> 2-[(L-Alanin-3-ylcarbamoyl)methyl]-3-(2-aminoethylcarbamoyl)-2-hydroxypropanoate. ATP + 2-[(2-Aminoethylcarbamoyl)methyl]-2-hydroxybutanedioate + L-2,3-Diaminopropanoate <=> AMP + Diphosphate + 2-[(L-Alanin-3-ylcarbamoyl)methyl]-3-(2-aminoethylcarbamoyl)-2-hydroxypropanoate (R12311, EC 6.3.2.55). Catalysed by 2-[(L-alanin-3-ylcarbamoyl)methyl]-3-(2-aminoethylcarbamoyl)-2-hydroxypropanoate/diaminobutyryl-citryl-ethanolamine synthase: SAOV_0068.
7. 2-[(L-Alanin-3-ylcarbamoyl)methyl]-3-(2-aminoethylcarbamoyl)-2-hydroxypropanoate <=> Staphyloferrin B. ATP + 2-[(L-Alanin-3-ylcarbamoyl)methyl]-3-(2-aminoethylcarbamoyl)-2-hydroxypropanoate + 2-Oxoglutarate <=> AMP + Diphosphate + Staphyloferrin B (R12312, EC 6.3.2.56). Catalysed by staphyloferrin B/achromobactin synthase: SAOV_0065.

[UDP-MurNAc biosynthesis, Fru-6P => UDP-MurNAc (module M00995, complete in this genome)]
1. D-Fructose 6-phosphate <=> D-Glucosamine 6-phosphate. L-Glutamine + D-Fructose 6-phosphate <=> L-Glutamate + D-Glucosamine 6-phosphate (R00768, EC 2.6.1.16). Catalysed by glutamine---fructose-6-phosphate transaminase (isomerizing): SAOV_2193c.
2. D-Glucosamine 6-phosphate <=> alpha-D-Glucosamine 1-phosphate. alpha-D-Glucosamine 1-phosphate <=> D-Glucosamine 6-phosphate (R02060, EC 5.4.2.10). Catalysed by phosphoglucosamine mutase: SAOV_2200c.
3. alpha-D-Glucosamine 1-phosphate <=> N-Acetyl-alpha-D-glucosamine 1-phosphate. Acetyl-CoA + alpha-D-Glucosamine 1-phosphate <=> CoA + N-Acetyl-alpha-D-glucosamine 1-phosphate (R05332, EC 2.3.1.157). Catalysed by bifunctional UDP-N-acetylglucosamine pyrophosphorylase / glucosamine-1-phosphate N-acetyltransferase: SAOV_0521.
4. N-Acetyl-alpha-D-glucosamine 1-phosphate <=> UDP-N-acetyl-alpha-D-glucosamine. UTP + N-Acetyl-alpha-D-glucosamine 1-phosphate <=> Diphosphate + UDP-N-acetyl-alpha-D-glucosamine (R00416, EC 2.7.7.23). Catalysed by bifunctional UDP-N-acetylglucosamine pyrophosphorylase / glucosamine-1-phosphate N-acetyltransferase: SAOV_0521.
5. UDP-N-acetyl-alpha-D-glucosamine <=> UDP-N-acetyl-3-(1-carboxyvinyl)-D-glucosamine. Phosphoenolpyruvate + UDP-N-acetyl-alpha-D-glucosamine <=> UDP-N-acetyl-3-(1-carboxyvinyl)-D-glucosamine + Orthophosphate (R00660, EC 2.5.1.7). Catalysed by UDP-N-acetylglucosamine 1-carboxyvinyltransferase: SAOV_2141c, SAOV_2165c.
6. UDP-N-acetyl-3-(1-carboxyvinyl)-D-glucosamine <=> UDP-N-acetylmuramate. UDP-N-acetylmuramate + NAD+ <=> UDP-N-acetyl-3-(1-carboxyvinyl)-D-glucosamine + NADH + H+ (R03191, EC 1.3.1.98). Catalysed by UDP-N-acetylmuramate dehydrogenase: SAOV_0775c. Alternatively: UDP-N-acetylmuramate + NADP+ <=> UDP-N-acetyl-3-(1-carboxyvinyl)-D-glucosamine + NADPH + H+ (R03192, EC 1.3.1.98). Catalysed by UDP-N-acetylmuramate dehydrogenase: SAOV_0775c.

[Tryptophan biosynthesis, chorismate => tryptophan (module M00023, complete in this genome)]
1. Chorismate <=> Anthranilate. Chorismate + Ammonia <=> Anthranilate + Pyruvate + H2O (R00985, EC 4.1.3.27). Catalysed by anthranilate synthase component I: SAOV_1377; anthranilate synthase component II: SAOV_1378. Alternatively: Chorismate + L-Glutamine <=> Anthranilate + Pyruvate + L-Glutamate (R00986, EC 4.1.3.27). Catalysed by anthranilate synthase component I: SAOV_1377; anthranilate synthase component II: SAOV_1378.
2. Anthranilate <=> N-(5-Phospho-D-ribosyl)anthranilate. N-(5-Phospho-D-ribosyl)anthranilate + Diphosphate <=> Anthranilate + 5-Phospho-alpha-D-ribose 1-diphosphate (R01073, EC 2.4.2.18). Catalysed by anthranilate phosphoribosyltransferase: SAOV_1379.
3. N-(5-Phospho-D-ribosyl)anthranilate <=> 1-(2-Carboxyphenylamino)-1-deoxy-D-ribulose 5-phosphate (R03509, EC 5.3.1.24). Catalysed by phosphoribosylanthranilate isomerase: SAOV_1381.
4. 1-(2-Carboxyphenylamino)-1-deoxy-D-ribulose 5-phosphate <=> Indoleglycerol phosphate. 1-(2-Carboxyphenylamino)-1-deoxy-D-ribulose 5-phosphate <=> Indoleglycerol phosphate + CO2 + H2O (R03508, EC 4.1.1.48). Catalysed by indole-3-glycerol phosphate synthase: SAOV_1380.
5. Indoleglycerol phosphate <=> L-Tryptophan. L-Serine + Indoleglycerol phosphate <=> L-Tryptophan + D-Glyceraldehyde 3-phosphate + H2O (R02722, EC 4.2.1.20). Catalysed by tryptophan synthase alpha chain: SAOV_1383; tryptophan synthase beta chain: SAOV_1382.

[Pyrimidine deoxyribonucleotide biosynthesis, UDP => dTTP (module M00938, complete in this genome)]
1. UDP <=> dUDP. Reaction R02018 (SAOV_0767, nrdF), as in step 7 of module M00053.
2. dUDP <=> dUTP. Reaction R02331 (SAOV_1475), as in step 8 of module M00053.
3. dUTP <=> dUMP. dUTP + H2O <=> dUMP + Diphosphate (R02100, EC 3.6.1.23). Catalysed by dUTP diphosphatase: SAOV_1092, SAOV_1941c.
4. dUMP <=> dTMP. dUMP + 5,10-Methylenetetrahydrofolate <=> Dihydrofolate + dTMP (R02101, EC 2.1.1.45). Catalysed by thymidylate synthase: SAOV_1436c.
5. dTMP <=> dTDP. ATP + dTMP <=> ADP + dTDP (R02094, EC 2.7.4.9). Catalysed by dTMP kinase: SAOV_0503.
6. dTDP <=> dTTP. ATP + dTDP <=> ADP + dTTP (R02093, EC 2.7.4.6). Catalysed by nucleoside-diphosphate kinase: SAOV_1475.

[Guanine ribonucleotide biosynthesis, IMP => GDP,GTP (module M00050, complete in this genome)]
1. IMP <=> Xanthosine 5'-phosphate. IMP + NAD+ + H2O <=> Xanthosine 5'-phosphate + NADH + H+ (R01130, EC 1.1.1.205). Catalysed by IMP dehydrogenase: guaB (SAOV_0412).
2. Xanthosine 5'-phosphate <=> GMP. ATP + Xanthosine 5'-phosphate + Ammonia <=> AMP + Diphosphate + GMP (R01230, EC 6.3.5.2). Catalysed by GMP synthase (glutamine-hydrolysing): guaA (SAOV_0413). Alternatively: ATP + Xanthosine 5'-phosphate + L-Glutamine + H2O <=> AMP + Diphosphate + GMP + L-Glutamate (R01231, EC 6.3.5.2). Catalysed by GMP synthase (glutamine-hydrolysing): guaA.
3. GMP <=> GDP. ATP + GMP <=> ADP + GDP (R00332, EC 2.7.4.8). Catalysed by guanylate kinase: gmk (SAOV_1212).
4. GDP <=> GTP. ATP + GDP <=> ADP + GTP (R00330, EC 2.7.4.6). Catalysed by nucleoside-diphosphate kinase: SAOV_1475.

[Pyrimidine ribonucleotide biosynthesis, UMP => UDP/UTP,CDP/CTP (module M00052, complete in this genome)]
1. UMP <=> UDP. ATP + UMP <=> ADP + UDP (R00158, EC 2.7.4.22). Catalysed by uridylate kinase: SAOV_1260.
2. UDP <=> UTP. ATP + UDP <=> ADP + UTP (R00156, EC 2.7.4.6). Catalysed by nucleoside-diphosphate kinase: SAOV_1475.
3. UTP <=> CTP. ATP + UTP + Ammonia <=> ADP + Orthophosphate + CTP (R00571, EC 6.3.4.2). Catalysed by CTP synthase: pyrG (SAOV_2168c). Alternatively: ATP + UTP + L-Glutamine + H2O <=> ADP + Orthophosphate + CTP + L-Glutamate (R00573, EC 6.3.4.2). Catalysed by CTP synthase: pyrG.
4. CTP <=> CDP. ATP + CDP <=> ADP + CTP (R00570, EC 2.7.4.6). Catalysed by nucleoside-diphosphate kinase: SAOV_1475.

[Pantothenate biosynthesis, valine/L-aspartate => pantothenate (module M00119, complete in this genome)]
1. L-Valine <=> 3-Methyl-2-oxobutanoic acid. Reaction R01214 (ilvE), as in step 5 of module M00019.
2. 3-Methyl-2-oxobutanoic acid <=> 2-Dehydropantoate. 5,10-Methylenetetrahydrofolate + 3-Methyl-2-oxobutanoic acid + H2O <=> Tetrahydrofolate + 2-Dehydropantoate (R01226, EC 2.1.2.11). Catalysed by 3-methyl-2-oxobutanoate hydroxymethyltransferase: SAOV_2643c.
3. 2-Dehydropantoate <=> (R)-Pantoate. (R)-Pantoate + NADP+ <=> 2-Dehydropantoate + NADPH + H+ (R02472, EC 1.1.1.169). Catalysed by 2-dehydropantoate 2-reductase: SAOV_2493c, SAOV_2644.
4. New starting compound: L-Aspartate <=> beta-Alanine. L-Aspartate <=> beta-Alanine + CO2 (R00489, EC 4.1.1.11). Catalysed by aspartate 1-decarboxylase: SAOV_2641c.
5. (R)-Pantoate + beta-Alanine <=> Pantothenate. ATP + (R)-Pantoate + beta-Alanine <=> AMP + Diphosphate + Pantothenate (R02473, EC 6.3.2.1). Catalysed by pantoate--beta-alanine ligase: SAOV_2642c.

[Coenzyme A biosynthesis, pantothenate => CoA (module M00120, complete in this genome)]
1. Pantothenate <=> D-4'-Phosphopantothenate. ATP + Pantothenate <=> ADP + D-4'-Phosphopantothenate (R03018, EC 2.7.1.33). Catalysed by type II pantothenate kinase: SAOV_2171.
2. D-4'-Phosphopantothenate <=> (R)-4'-Phosphopantothenoyl-L-cysteine. CTP + D-4'-Phosphopantothenate + L-Cysteine <=> CMP + Diphosphate + (R)-4'-Phosphopantothenoyl-L-cysteine (R04231, EC 6.3.2.5). Catalysed by phosphopantothenoylcysteine decarboxylase / phosphopantothenate---cysteine ligase: SAOV_1214.
3. (R)-4'-Phosphopantothenoyl-L-cysteine <=> Pantetheine 4'-phosphate. (R)-4'-Phosphopantothenoyl-L-cysteine <=> Pantetheine 4'-phosphate + CO2 (R03269, EC 4.1.1.36). Catalysed by phosphopantothenoylcysteine decarboxylase / phosphopantothenate---cysteine ligase: SAOV_1214.
4. Pantetheine 4'-phosphate <=> Dephospho-CoA. ATP + Pantetheine 4'-phosphate <=> Diphosphate + Dephospho-CoA (R03035, EC 2.7.7.3). Catalysed by pantetheine-phosphate adenylyltransferase: SAOV_1066.
5. Dephospho-CoA <=> CoA. ATP + Dephospho-CoA <=> ADP + CoA (R00130, EC 2.7.1.24). Catalysed by dephospho-CoA kinase: coaE (SAOV_1676).

[Biotin biosynthesis, pimeloyl-ACP/CoA => biotin (module M00123, complete in this genome)]
1. Pimeloyl-[acyl-carrier protein] <=> 8-Amino-7-oxononanoate. Pimeloyl-[acyl-carrier protein] + L-Alanine <=> 8-Amino-7-oxononanoate + Acyl-carrier protein + CO2 (R10124, EC 2.3.1.47). Catalysed by 8-amino-7-oxononanoate synthase: SAOV_2473c.
2. New starting compound: Pimeloyl-CoA <=> 8-Amino-7-oxononanoate. Pimeloyl-CoA + L-Alanine <=> 8-Amino-7-oxononanoate + CoA + CO2 (R03210, EC 2.3.1.47). Catalysed by 8-amino-7-oxononanoate synthase: SAOV_2473c.
3. 8-Amino-7-oxononanoate <=> 7,8-Diaminononanoate. S-Adenosyl-L-methionine + 8-Amino-7-oxononanoate <=> S-Adenosyl-4-methylthio-2-oxobutanoate + 7,8-Diaminononanoate (R03231, EC 2.6.1.62). Catalysed by adenosylmethionine---8-amino-7-oxononanoate aminotransferase: SAOV_2475c.
4. 7,8-Diaminononanoate <=> Dethiobiotin. ATP + 7,8-Diaminononanoate + CO2 <=> ADP + Orthophosphate + Dethiobiotin (R03182, EC 6.3.3.3). Catalysed by dethiobiotin synthetase: SAOV_2476c.
5. Dethiobiotin <=> Biotin. Dethiobiotin + Sulfur donor + 2 S-Adenosyl-L-methionine + 2 e- + 2 H+ <=> Biotin + 2 L-Methionine + 2 5'-Deoxyadenosine (R01078, EC 2.8.1.6). Catalysed by biotin synthase: SAOV_2474c.

[Molybdenum cofactor biosynthesis, GTP => molybdenum cofactor (module M00880, complete in this genome)]
1. GTP <=> (8S)-3',8-Cyclo-7,8-dihydroguanosine 5'-triphosphate. GTP + S-Adenosyl-L-methionine + Reduced acceptor <=> (8S)-3',8-Cyclo-7,8-dihydroguanosine 5'-triphosphate + 5'-Deoxyadenosine + L-Methionine + Acceptor (R09394, EC 4.1.99.22). Catalysed by GTP 3',8-cyclase: SAOV_2307c.
2. (8S)-3',8-Cyclo-7,8-dihydroguanosine 5'-triphosphate <=> Precursor Z. (8S)-3',8-Cyclo-7,8-dihydroguanosine 5'-triphosphate + H2O <=> Precursor Z + Diphosphate (R11372, EC 4.6.1.17). Catalysed by cyclic pyranopterin monophosphate synthase: SAOV_2313.
3. Precursor Z <=> Molybdopterin. Precursor Z + 2 Thiocarboxy-[sulfur-carrier protein] <=> Molybdopterin + 2 Sulfur-carrier protein (R09395, EC 2.8.1.12). Catalysed by molybdopterin synthase catalytic subunit: SAOV_2310c.
4. Molybdopterin <=> Adenylated molybdopterin. ATP + Molybdopterin <=> Diphosphate + Adenylated molybdopterin (R09726, EC 2.7.7.75). Catalysed by molybdopterin adenylyltransferase: SAOV_2314c.
5. Adenylated molybdopterin <=> Molybdoenzyme molybdenum cofactor. Adenylated molybdopterin + Molybdate <=> Molybdoenzyme molybdenum cofactor + AMP + H2O (R09735, EC 2.10.1.1). Catalysed by molybdopterin molybdotransferase: SAOV_2312c.

[Staphyloxanthin biosynthesis, bacteria, farnesyl-PP => staphyloxanthin (module M01038, complete in this genome)]
1. trans,trans-Farnesyl diphosphate <=> Presqualene diphosphate. 2 trans,trans-Farnesyl diphosphate <=> Diphosphate + Presqualene diphosphate (R00702, EC 2.5.1.96). Catalysed by 4,4'-diapophytoene synthase: SAOV_2607c.
2. Presqualene diphosphate <=> 4,4'-Diapophytoene. Presqualene diphosphate <=> 4,4'-Diapophytoene + Diphosphate (R09793, EC 2.5.1.96). Catalysed by 4,4'-diapophytoene synthase: SAOV_2607c.
3. 4,4'-Diapophytoene <=> 4,4'-Diaponeurosporene. 4,4'-Diapophytoene + 3 FAD <=> 4,4'-Diaponeurosporene + 3 FADH2 (R07653, EC 1.3.8.2). Catalysed by 4,4'-diapophytoene desaturase: SAOV_2606c.
4. 4,4'-Diaponeurosporene <=> 4,4'-Diaponeurosporen-4-al. 4,4'-Diaponeurosporene + 2 Reduced acceptor + 2 Oxygen <=> 4,4'-Diaponeurosporen-4-al + 2 Acceptor + 3 H2O (R09727, EC 1.14.99.44). Catalysed by diapolycopene oxygenase: SAOV_2609c.
5. 4,4'-Diaponeurosporen-4-al <=> 4,4'-Diaponeurosporenic acid. 4,4'-Diaponeurosporen-4-al + Reduced acceptor + Oxygen <=> 4,4'-Diaponeurosporenic acid + Acceptor + H2O (R09728, EC 1.2.99.-). Catalysed by 4,4'-diapolycopenoate synthase / 4,4'-diaponeurosporenal dehydrogenase: SAOV_2023; diapolycopene oxygenase: SAOV_2609c.
6. 4,4'-Diaponeurosporenic acid <=> Glucosyl-4,4'-diaponeurosporenoate (R07655, EC 2.4.1.-). Catalysed by 4,4'-diaponeurosporenoate glycosyltransferase: SAOV_2608c.
7. Glucosyl-4,4'-diaponeurosporenoate <=> Staphyloxanthin (R07656, EC 2.3.1.-). Catalysed by glycosyl-4,4'-diaponeurosporenoate acyltransferase: SAOV_2610c.

[Adenine ribonucleotide biosynthesis, IMP => ADP,ATP (module M00049, complete in this genome)]
1. IMP <=> N6-(1,2-Dicarboxyethyl)-AMP. GTP + IMP + L-Aspartate <=> GDP + Orthophosphate + N6-(1,2-Dicarboxyethyl)-AMP (R01135, EC 6.3.4.4). Catalysed by adenylosuccinate synthase: purA (SAOV_0017).
2. N6-(1,2-Dicarboxyethyl)-AMP <=> AMP. N6-(1,2-Dicarboxyethyl)-AMP <=> Fumarate + AMP (R01083, EC 4.3.2.2). Catalysed by adenylosuccinate lyase: purB (SAOV_2010).
3. AMP <=> ADP. ATP + AMP <=> 2 ADP (R00127, EC 2.7.4.3). Catalysed by adenylate kinase: SAOV_2266c.
4. ADP <=> ATP. ATP + NDP <=> ADP + Nucleoside triphosphate (R00331, EC 2.7.4.6). Catalysed by nucleoside-diphosphate kinase: SAOV_1475.

[C1-unit interconversion, prokaryotes (module M00140, complete in this genome)]
1. Tetrahydrofolate <=> 5,10-Methylenetetrahydrofolate. 5,10-Methylenetetrahydrofolate + Glycine + H2O <=> Tetrahydrofolate + L-Serine (R00945, EC 2.1.2.1). Catalysed by glycine hydroxymethyltransferase: SAOV_2154c.
2. 5,10-Methylenetetrahydrofolate <=> 5,10-Methenyltetrahydrofolate. 5,10-Methylenetetrahydrofolate + NADP+ <=> 5,10-Methenyltetrahydrofolate + NADPH (R01220, EC 1.5.1.5). Catalysed by methylenetetrahydrofolate dehydrogenase (NADP+) / methenyltetrahydrofolate cyclohydrolase: SAOV_1009c.
3. 5,10-Methenyltetrahydrofolate <=> 10-Formyltetrahydrofolate. 5,10-Methenyltetrahydrofolate + H2O <=> 10-Formyltetrahydrofolate + H+ (R01655, EC 3.5.4.9). Catalysed by methylenetetrahydrofolate dehydrogenase (NADP+) / methenyltetrahydrofolate cyclohydrolase: SAOV_1009c.
4. 10-Formyltetrahydrofolate <=> Tetrahydrofolate. Tetrahydrofolate + Formate + ATP <=> ADP + Orthophosphate + 10-Formyltetrahydrofolate (R00943, EC 6.3.4.3). Catalysed by formate--tetrahydrofolate ligase: SAOV_1718.

[Formaldehyde assimilation, ribulose monophosphate pathway (module M00345, complete in this genome)]
1. D-Ribulose 5-phosphate + Formaldehyde <=> D-arabino-Hex-3-ulose 6-phosphate (R05338, EC 4.1.2.43). Catalysed by 3-hexulose-6-phosphate synthase: SAOV_0605.
2. D-arabino-Hex-3-ulose 6-phosphate <=> D-Fructose 6-phosphate (R05339, EC 5.3.1.27). Catalysed by 6-phospho-3-hexuloisomerase: SAOV_0606.
3. D-Fructose 6-phosphate <=> D-Fructose 1,6-bisphosphate. Reaction R00756 (pfkA), as in step 3 of module M00001.
4. D-Fructose 1,6-bisphosphate <=> D-Glyceraldehyde 3-phosphate. Reaction R01068 (SAOV_2650, SAOV_2166c), as in step 4 of module M00001.

[Histidine degradation, histidine => N-formiminoglutamate => glutamate (module M00045, complete in this genome)]
1. L-Histidine <=> Urocanate. L-Histidine <=> Urocanate + Ammonia (R01168, EC 4.3.1.3). Catalysed by histidine ammonia-lyase: hutH (SAOV_0008).
2. Urocanate <=> 4-Imidazolone-5-propanoate. 4-Imidazolone-5-propanoate <=> Urocanate + H2O (R02914, EC 4.2.1.49). Catalysed by urocanate hydratase: SAOV_2371c.
3. 4-Imidazolone-5-propanoate <=> N-Formimino-L-glutamate. 4-Imidazolone-5-propanoate + H2O <=> N-Formimino-L-glutamate (R02288, EC 3.5.2.7). Catalysed by imidazolonepropionase: SAOV_2370c.
4. N-Formimino-L-glutamate <=> N-Formyl-L-glutamate. Reaction R02286. No gene is listed for this step.
5. N-Formyl-L-glutamate <=> L-Glutamate. Reaction R00525. No gene is listed for this step.
Alternative to steps 4-5: N-Formimino-L-glutamate <=> L-Glutamate. N-Formimino-L-glutamate + H2O <=> L-Glutamate + Formamide (R02285, EC 3.5.3.8). Catalysed by formiminoglutamase: SAOV_2374c.

[Glycine cleavage system (module M00621, complete in this genome)]
1. Glycine + Lipoylprotein <=> [Protein]-S8-aminomethyldihydrolipoyllysine + CO2 (R03425, EC 1.4.4.2). Catalysed by glycine cleavage system P protein (glycine dehydrogenase) subunit 1: SAOV_1536; glycine cleavage system P protein (glycine dehydrogenase) subunit 2: SAOV_1535.
2. [Protein]-S8-aminomethyldihydrolipoyllysine + Tetrahydrofolate <=> Dihydrolipoylprotein + 5,10-Methylenetetrahydrofolate + Ammonia (R04125, EC 2.1.2.10). Catalysed by glycine cleavage system T protein (aminomethyltransferase): gcvT (SAOV_1537).
3. Dihydrolipoylprotein <=> Lipoylprotein. Dihydrolipoylprotein + NAD+ <=> Lipoylprotein + NADH + H+ (R03815, EC 1.8.1.4). Catalysed by dihydrolipoyl dehydrogenase: SAOV_1040, lpdA.
4. From the substrate of step 2: Glycine + Tetrahydrofolate <=> Ammonia + 5,10-Methylenetetrahydrofolate. Glycine + Tetrahydrofolate + NAD+ <=> 5,10-Methylenetetrahydrofolate + Ammonia + CO2 + NADH + H+ (R01221, EC 1.4.1.27). Catalysed by glycine cleavage system P protein (glycine dehydrogenase) subunit 1: SAOV_1536; glycine cleavage system P protein (glycine dehydrogenase) subunit 2: SAOV_1535; dihydrolipoyl dehydrogenase: SAOV_1040, lpdA; glycine cleavage system T protein (aminomethyltransferase): gcvT; glycine cleavage system H protein: SAOV_0849.

[Leucine biosynthesis, 2-oxoisovalerate => 2-oxoisocaproate (module M00432, complete in this genome)]
1. 3-Methyl-2-oxobutanoic acid + Acetyl-CoA <=> alpha-Isopropylmalate. alpha-Isopropylmalate + CoA <=> Acetyl-CoA + 3-Methyl-2-oxobutanoic acid + H2O (R01213, EC 2.3.3.13). Catalysed by 2-isopropylmalate synthase: SAOV_0923, leuA (SAOV_2094).
2. alpha-Isopropylmalate => (2R,3S)-3-Isopropylmalate. alpha-Isopropylmalate <=> 2-Isopropylmaleate + H2O (R03968, EC 4.2.1.33). Catalysed by 3-isopropylmalate/(R)-2-methylmalate dehydratase large subunit: leuC (SAOV_2096); 3-isopropylmalate/(R)-2-methylmalate dehydratase small subunit: leuD (SAOV_2097). Then: (2R,3S)-3-Isopropylmalate <=> 2-Isopropylmaleate + H2O (R04001, EC 4.2.1.33). Catalysed by 3-isopropylmalate/(R)-2-methylmalate dehydratase large subunit: leuC; 3-isopropylmalate/(R)-2-methylmalate dehydratase small subunit: leuD.
3. (2R,3S)-3-Isopropylmalate <=> 4-Methyl-2-oxopentanoate. (2R,3S)-3-Isopropylmalate + NAD+ <=> (2S)-2-Isopropyl-3-oxosuccinate + NADH + H+ (R04426, EC 1.1.1.85). Catalysed by 3-isopropylmalate dehydrogenase: leuB (SAOV_2095). Then: 4-Methyl-2-oxopentanoate + CO2 <=> (2S)-2-Isopropyl-3-oxosuccinate (R01652). Non-enzymatic.

[Fatty acid biosynthesis, initiation (module M00082, complete in this genome)]
1. Acetyl-CoA <=> Malonyl-CoA. ATP + Acetyl-CoA + HCO3- <=> ADP + Orthophosphate + Malonyl-CoA (R00742, EC 6.4.1.2). Catalysed by acetyl-CoA carboxylase, biotin carboxylase subunit: SAOV_1527, accC_1 (SAOV_1604); acetyl-CoA carboxylase carboxyl transferase subunit alpha: accA (SAOV_1687); acetyl-CoA carboxylase carboxyl transferase subunit beta: accD (SAOV_1688); acetyl-CoA carboxylase biotin carboxyl carrier protein: accB (SAOV_1528), accB_1 (SAOV_1605).
2. Malonyl-CoA <=> Malonyl-[acyl-carrier protein]. Malonyl-CoA + Acyl-carrier protein <=> CoA + Malonyl-[acyl-carrier protein] (R01626, EC 2.3.1.39). Catalysed by [acyl-carrier-protein] S-malonyltransferase: SAOV_1233.
3. From the substrate of step 1: Acetyl-CoA <=> Acetyl-[acyl-carrier protein]. Reaction R01624. No gene is listed for this step.
4. Acetyl-[acyl-carrier protein] + Malonyl-[acyl-carrier protein] <=> Acetoacetyl-[acp]. Reaction R04355 (SAOV_0930), as in step 1 of module M00083.
Alternative to steps 3-4: Acetyl-CoA + Malonyl-[acyl-carrier protein] <=> Acetoacetyl-[acp]. Acetyl-CoA + Malonyl-[acyl-carrier protein] <=> Acetoacetyl-[acp] + CoA + CO2 (R10707, EC 2.3.1.180). Catalysed by 3-oxoacyl-[acyl-carrier-protein] synthase III: SAOV_0929.

[UDP-L-FucNAc biosynthesis, UDP-GlcNAc => UDP-L-FucNAc (module M00923, complete in this genome)]
1. UDP-N-acetyl-alpha-D-glucosamine <=> UDP-2-acetamido-2,6-dideoxy-beta-L-arabino-hexos-4-ulose. UDP-N-acetyl-alpha-D-glucosamine <=> UDP-2-acetamido-2,6-dideoxy-beta-L-arabino-hexos-4-ulose + H2O (R09697, EC 4.2.1.115). Catalysed by UDP-N-acetylglucosamine 4,6-dehydratase: SAOV_0100.
2. UDP-2-acetamido-2,6-dideoxy-beta-L-arabino-hexos-4-ulose <=> UDP-2-acetamido-2,6-dideoxy-beta-L-lyxo-4-hexulose (R12553, EC 1.1.1.367). Catalysed by UDP-2-acetamido-2,6-beta-L-arabino-hexul-4-ose reductase: SAOV_0101.
3. UDP-2-acetamido-2,6-dideoxy-beta-L-lyxo-4-hexulose <=> UDP-2-acetamido-2,6-dideoxy-beta-L-talose. UDP-2-acetamido-2,6-dideoxy-beta-L-lyxo-4-hexulose + NADPH + H+ <=> UDP-2-acetamido-2,6-dideoxy-beta-L-talose + NADP+ (R12552, EC 1.1.1.367). Catalysed by UDP-2-acetamido-2,6-beta-L-arabino-hexul-4-ose reductase: SAOV_0101.
4. UDP-2-acetamido-2,6-dideoxy-beta-L-talose <=> UDP-N-acetyl-beta-L-fucosamine (R10676, EC 5.1.3.28). Catalysed by UDP-N-acetyl-L-fucosamine synthase: SAOV_0102.

[Proline metabolism (module M00972, complete in this genome)]
1. L-Ornithine <=> L-Glutamate 5-semialdehyde. L-Ornithine + 2-Oxoglutarate <=> L-Glutamate 5-semialdehyde + L-Glutamate (R00667, EC 2.6.1.13). Catalysed by ornithine--oxo-acid transaminase: rocD1 (SAOV_0129), SAOV_0903.
2. L-Glutamate 5-semialdehyde <=> (S)-1-Pyrroline-5-carboxylate. L-Glutamate 5-semialdehyde <=> (S)-1-Pyrroline-5-carboxylate + H2O (R03314). Non-enzymatic.
3. (S)-1-Pyrroline-5-carboxylate <=> L-Proline. L-Proline + NAD+ <=> (S)-1-Pyrroline-5-carboxylate + NADH + H+ (R01248, EC 1.5.1.2). Catalysed by pyrroline-5-carboxylate reductase: SAOV_1505. Alternatively: L-Proline + NADP+ <=> (S)-1-Pyrroline-5-carboxylate + NADPH + H+ (R01251, EC 1.5.1.2). Catalysed by pyrroline-5-carboxylate reductase: SAOV_1505.
4. L-Proline <=> (S)-1-Pyrroline-5-carboxylate. L-Proline + Quinone <=> (S)-1-Pyrroline-5-carboxylate + Hydroquinone (R01253, EC 1.5.5.2). Catalysed by proline dehydrogenase: SAOV_1750.

[Thiamine salvage pathway, HMP/HET => TMP (module M00899, complete in this genome)]
1. 5-(2-Hydroxyethyl)-4-methylthiazole <=> 4-Methyl-5-(2-phosphooxyethyl)thiazole. ATP + 5-(2-Hydroxyethyl)-4-methylthiazole <=> ADP + 4-Methyl-5-(2-phosphooxyethyl)thiazole (R04448, EC 2.7.1.50). Catalysed by hydroxyethylthiazole kinase: SAOV_2133c.
2. New starting compound: 4-Amino-5-hydroxymethyl-2-methylpyrimidine <=> 4-Amino-2-methyl-5-(phosphooxymethyl)pyrimidine. ATP + 4-Amino-5-hydroxymethyl-2-methylpyrimidine <=> ADP + 4-Amino-2-methyl-5-(phosphooxymethyl)pyrimidine (R03471, EC 2.7.1.49). Catalysed by hydroxymethylpyrimidine/phosphomethylpyrimidine kinase: thiD2 (SAOV_2134c).
